A KEGG organism pathway
Organism: Megamonas hypermegale (Prokaryotes > Bacteria > other Bacillota > Megamonas)
The steps and any description are KEGG's general ones. This genome's genes are matched to them by orthology.

Reaction sequence 1
Step 1: L-Aspartate => Iminoaspartate. L-Aspartate + Oxygen <=> Iminoaspartate + Hydrogen peroxide (R00481, EC 1.4.3.16). Catalysed by L-aspartate oxidase: MHY_05060.
Step 2: Iminoaspartate => Quinolinate. Quinolinate + 2 H2O + Orthophosphate <=> Iminoaspartate + Glycerone phosphate (R04292, EC 2.5.1.72). Catalysed by quinolinate synthase: MHY_05070.
Step 3: Quinolinate => Nicotinate D-ribonucleotide. Nicotinate D-ribonucleotide + Diphosphate + CO2 <=> Quinolinate + 5-Phospho-alpha-D-ribose 1-diphosphate (R03348, EC 2.4.2.19). Catalysed by nicotinate-nucleotide pyrophosphorylase (carboxylating): MHY_05050.
Step 4: Nicotinate D-ribonucleotide => Deamino-NAD+. ATP + Nicotinate D-ribonucleotide <=> Diphosphate + Deamino-NAD+ (R03005, EC 2.7.7.18). Catalysed by nicotinate-nucleotide adenylyltransferase: MHY_23270.
Step 5: Deamino-NAD+ => NAD+. ATP + Deamino-NAD+ + L-Glutamine + H2O <=> AMP + Diphosphate + NAD+ + L-Glutamate (R00257, EC 6.3.5.1). Catalysed by NAD+ synthase (glutamine-hydrolysing): MHY_16230.

Reaction sequence 2
Step 1: Pantothenate => D-4'-Phosphopantothenate. ATP + Pantothenate <=> ADP + D-4'-Phosphopantothenate (R03018, EC 2.7.1.33). Catalysed by type III pantothenate kinase: MHY_25580.
Step 2: D-4'-Phosphopantothenate => (R)-4'-Phosphopantothenoyl-L-cysteine. CTP + D-4'-Phosphopantothenate + L-Cysteine <=> CMP + Diphosphate + (R)-4'-Phosphopantothenoyl-L-cysteine (R04231, EC 6.3.2.5). Catalysed by phosphopantothenoylcysteine decarboxylase / phosphopantothenate---cysteine ligase: MHY_10440.
Step 3: (R)-4'-Phosphopantothenoyl-L-cysteine => Pantetheine 4'-phosphate. (R)-4'-Phosphopantothenoyl-L-cysteine <=> Pantetheine 4'-phosphate + CO2 (R03269, EC 4.1.1.36). Catalysed by phosphopantothenoylcysteine decarboxylase / phosphopantothenate---cysteine ligase: MHY_10440.
Step 4: Pantetheine 4'-phosphate => Dephospho-CoA. ATP + Pantetheine 4'-phosphate <=> Diphosphate + Dephospho-CoA (R03035, EC 2.7.7.3). Catalysed by pantetheine-phosphate adenylyltransferase: MHY_16250.
Step 5: Dephospho-CoA => CoA. ATP + Dephospho-CoA <=> ADP + CoA (R00130, EC 2.7.1.24). Catalysed by dephospho-CoA kinase: MHY_07310.

Reaction sequence 3
Step 1: Pimeloyl-[acyl-carrier protein] => 8-Amino-7-oxononanoate. Pimeloyl-[acyl-carrier protein] + L-Alanine <=> 8-Amino-7-oxononanoate + Acyl-carrier protein + CO2 (R10124, EC 2.3.1.47). Catalysed by 8-amino-7-oxononanoate synthase: MHY_24720.
Step 2: New starting compound: Pimeloyl-CoA => 8-Amino-7-oxononanoate. Pimeloyl-CoA + L-Alanine <=> 8-Amino-7-oxononanoate + CoA + CO2 (R03210, EC 2.3.1.47). Catalysed by 8-amino-7-oxononanoate synthase: MHY_24720.
Step 3: 8-Amino-7-oxononanoate => 7,8-Diaminononanoate. S-Adenosyl-L-methionine + 8-Amino-7-oxononanoate <=> S-Adenosyl-4-methylthio-2-oxobutanoate + 7,8-Diaminononanoate (R03231, EC 2.6.1.62). Catalysed by adenosylmethionine---8-amino-7-oxononanoate aminotransferase: MHY_15680.
Step 4: 7,8-Diaminononanoate => Dethiobiotin. ATP + 7,8-Diaminononanoate + CO2 <=> ADP + Orthophosphate + Dethiobiotin (R03182, EC 6.3.3.3). Catalysed by dethiobiotin synthetase: MHY_15670.
Step 5: Dethiobiotin => Biotin. Dethiobiotin + Sulfur donor + 2 S-Adenosyl-L-methionine + 2 e- + 2 H+ <=> Biotin + 2 L-Methionine + 2 5'-Deoxyadenosine (R01078, EC 2.8.1.6). Catalysed by biotin synthase: MHY_20990.

Reaction sequence 4 (genes listed for only part of it)
Step 1: Uroporphyrinogen III => Precorrin 2. Reaction R03194. No gene is listed for this step.
Step 2: Precorrin 2 => Sirohydrochlorin. Reaction R03947. No gene is listed for this step.
Step 3: Sirohydrochlorin => Cobalt-sirohydrochlorin. Sirohydrochlorin + Cobalt ion <=> Cobalt-sirohydrochlorin + 2 H+ (R05807, EC 4.99.1.3). Catalysed by sirohydrochlorin cobaltochelatase: MHY_04300.
Step 4: Cobalt-sirohydrochlorin => Cobalt-factor III. Reaction R05808. No gene is listed for this step.
Step 5: Cobalt-factor III => Cobalt-precorrin 4. S-Adenosyl-L-methionine + Cobalt-factor III + Reduced acceptor <=> S-Adenosyl-L-homocysteine + Cobalt-precorrin 4 + Acceptor (R11580, EC 2.1.1.272). Catalysed by precorrin-3B C17-methyltransferase / cobalt-factor III methyltransferase: MHY_21750.
Step 6: Cobalt-precorrin 4 => Cobalt-precorrin 5A. Cobalt-precorrin 4 + S-Adenosyl-L-methionine <=> Cobalt-precorrin 5A + S-Adenosyl-L-homocysteine (R05810, EC 2.1.1.271). Catalysed by precorrin-4/cobalt-precorrin-4 C11-methyltransferase: MHY_21780.
Step 7: Cobalt-precorrin 5A => Cobalt-precorrin 5B. Cobalt-precorrin 5A + H2O <=> Cobalt-precorrin 5B + Acetaldehyde (R07772, EC 3.7.1.12). Catalysed by cobalt-precorrin 5A hydrolase: MHY_21760.
Step 8: Cobalt-precorrin 5B => Cobalt-precorrin 6. Cobalt-precorrin 5B + S-Adenosyl-L-methionine <=> Cobalt-precorrin 6 + S-Adenosyl-L-homocysteine (R07773, EC 2.1.1.195). Catalysed by cobalt-precorrin-5B (C1)-methyltransferase: MHY_21810.
Step 9: Cobalt-precorrin 6 => Cobalt-dihydro-precorrin 6. Cobalt-precorrin 6 + NADH + H+ <=> Cobalt-dihydro-precorrin 6 + NAD+ (R05812, EC 1.3.1.106). Catalysed by precorrin-6A/cobalt-precorrin-6A reductase: MHY_21740.
Step 10: Cobalt-dihydro-precorrin 6 => Cobalt-precorrin 7. Reaction R07774. No gene is listed for this step.
Step 11: Cobalt-precorrin 7 => Cobalt-precorrin 8. Reaction R07775. No gene is listed for this step.
Step 12: Cobalt-precorrin 8 <=> Cobyrinate (R05814, EC 5.4.99.60). Catalysed by precorrin-8X/cobalt-precorrin-8 methylmutase: MHY_21730.
Step 13: Cobyrinate => Cob(II)yrinate a,c diamide. Cobyrinate + 2 L-Glutamine + 2 ATP + 2 H2O <=> Cob(II)yrinate a,c diamide + 2 L-Glutamate + 2 ADP + 2 Orthophosphate (R05815, EC 6.3.5.11). Catalysed by cobyrinic acid a,c-diamide synthase: MHY_21720.

Reaction sequence 5 (genes listed for only part of it)
Step 1: Cob(II)yrinate a,c diamide => Adenosyl cobyrinate a,c diamide. 2 ATP + 2 Cob(II)yrinate a,c diamide + [Reduced NADPH---hemoprotein reductase] <=> 2 Triphosphate + 2 Adenosyl cobyrinate a,c diamide + [Oxidized NADPH---hemoprotein reductase] (R12184, EC 2.5.1.17). Catalysed by cob(I)alamin adenosyltransferase: MHY_04220, MHY_27900.
Step 2: Adenosyl cobyrinate a,c diamide => Adenosyl cobyrinate hexaamide. Reaction R05225. No gene is listed for this step.
Step 3: Adenosyl cobyrinate hexaamide => Adenosyl cobinamide. ATP + Adenosyl cobyrinate hexaamide + (R)-1-Aminopropan-2-ol <=> ADP + Orthophosphate + Adenosyl cobinamide (R07302, EC 6.3.1.10). Catalysed by adenosylcobinamide-phosphate synthase: MHY_04210.
Step 4: Adenosyl cobinamide => Adenosyl cobinamide phosphate. Adenosyl cobinamide + ATP <=> Adenosyl cobinamide phosphate + ADP (R05221, EC 2.7.1.156). Catalysed by adenosylcobinamide kinase / adenosylcobinamide-phosphate guanylyltransferase: MHY_21160. Alternatively: Adenosyl cobinamide + GTP <=> Adenosyl cobinamide phosphate + GDP (R06558, EC 2.7.1.156). Catalysed by adenosylcobinamide kinase / adenosylcobinamide-phosphate guanylyltransferase: MHY_21160.
* Alternative to steps 3-4: Adenosyl cobyrinate hexaamide => Adenosyl cobinamide phosphate. Adenosyl cobyrinate hexaamide + D-1-Aminopropan-2-ol O-phosphate + ATP <=> Adenosyl cobinamide phosphate + ADP + Orthophosphate (R06529, EC 6.3.1.10). Catalysed by adenosylcobinamide-phosphate synthase: MHY_04210.
Step 5: Adenosyl cobinamide phosphate => Adenosine-GDP-cobinamide. Adenosyl cobinamide phosphate + GTP <=> Adenosine-GDP-cobinamide + Diphosphate (R05222, EC 2.7.7.62). Catalysed by adenosylcobinamide kinase / adenosylcobinamide-phosphate guanylyltransferase: MHY_21160.
Step 6: New starting compound: Dimethylbenzimidazole => N1-(5-Phospho-alpha-D-ribosyl)-5,6-dimethylbenzimidazole. Nicotinate D-ribonucleotide + Dimethylbenzimidazole <=> Nicotinate + N1-(5-Phospho-alpha-D-ribosyl)-5,6-dimethylbenzimidazole + H+ (R04148, EC 2.4.2.21). Catalysed by nicotinate-nucleotide--dimethylbenzimidazole phosphoribosyltransferase: MHY_06270.
Step 7: N1-(5-Phospho-alpha-D-ribosyl)-5,6-dimethylbenzimidazole => alpha-Ribazole. Reaction R04594. No gene is listed for this step.
Step 8: Adenosine-GDP-cobinamide + alpha-Ribazole => Cobamide coenzyme. Reaction R05223. No gene is listed for this step.

Reaction sequence 6 (genes listed for only part of it)
Step 1: GTP => 2,5-Diamino-6-(5-phospho-D-ribosylamino)pyrimidin-4(3H)-one. GTP + 4 H2O <=> Formate + 2,5-Diamino-6-(5-phospho-D-ribosylamino)pyrimidin-4(3H)-one + 2 Orthophosphate (R00425, EC 3.5.4.25). Catalysed by 3,4-dihydroxy 2-butanone 4-phosphate synthase / GTP cyclohydrolase II: MHY_17900.
Step 2: 2,5-Diamino-6-(5-phospho-D-ribosylamino)pyrimidin-4(3H)-one => 5-Amino-6-(5'-phosphoribosylamino)uracil. 2,5-Diamino-6-(5-phospho-D-ribosylamino)pyrimidin-4(3H)-one + H2O <=> 5-Amino-6-(5'-phosphoribosylamino)uracil + Ammonia (R03459, EC 3.5.4.26). Catalysed by diaminohydroxyphosphoribosylaminopyrimidine deaminase / 5-amino-6-(5-phosphoribosylamino)uracil reductase: MHY_17920.
Step 3: 5-Amino-6-(5'-phosphoribosylamino)uracil => 5-Amino-6-(5'-phospho-D-ribitylamino)uracil. 5-Amino-6-(5'-phospho-D-ribitylamino)uracil + NADP+ <=> 5-Amino-6-(5'-phosphoribosylamino)uracil + NADPH + H+ (R03458, EC 1.1.1.193). Catalysed by diaminohydroxyphosphoribosylaminopyrimidine deaminase / 5-amino-6-(5-phosphoribosylamino)uracil reductase: MHY_17920.
Step 4: 5-Amino-6-(5'-phospho-D-ribitylamino)uracil => 5-Amino-6-(1-D-ribitylamino)uracil. 5-Amino-6-(5'-phospho-D-ribitylamino)uracil + H2O <=> 5-Amino-6-(1-D-ribitylamino)uracil + Orthophosphate (R07280, EC 3.1.3.104). Catalysed by 5-amino-6-(5-phospho-D-ribitylamino)uracil phosphatase: MHY_05330.
Step 5: New starting compound: D-Ribulose 5-phosphate => L-3,4-Dihydroxybutan-2-one 4-phosphate. D-Ribulose 5-phosphate <=> L-3,4-Dihydroxybutan-2-one 4-phosphate + Formate (R07281, EC 4.1.99.12). Catalysed by 3,4-dihydroxy 2-butanone 4-phosphate synthase / GTP cyclohydrolase II: MHY_17900.
Step 6: 5-Amino-6-(1-D-ribitylamino)uracil + L-3,4-Dihydroxybutan-2-one 4-phosphate => 6,7-Dimethyl-8-(D-ribityl)lumazine. 5-Amino-6-(1-D-ribitylamino)uracil + L-3,4-Dihydroxybutan-2-one 4-phosphate <=> 6,7-Dimethyl-8-(D-ribityl)lumazine + 2 H2O + Orthophosphate (R04457, EC 2.5.1.78). Catalysed by 6,7-dimethyl-8-ribityllumazine synthase: MHY_17890.
Step 7: 6,7-Dimethyl-8-(D-ribityl)lumazine => Riboflavin. Reaction R00066. No gene is listed for this step.
Step 8: Riboflavin => FMN. Reaction R00549. No gene is listed for this step.
Step 9: FMN => FAD. Reaction R00161. No gene is listed for this step.

Reaction sequence 7 (genes listed for only part of it)
Step 1: Sulfur-carrier protein => Adenylyl-[sulfur-carrier protein]. Sulfur-carrier protein + ATP <=> Adenylyl-[sulfur-carrier protein] + Diphosphate (R07459, EC 2.7.7.73). Catalysed by sulfur carrier protein ThiS adenylyltransferase: MHY_09380.
Step 2: Adenylyl-[sulfur-carrier protein] => Thiocarboxy-[sulfur-carrier protein]. Reaction R07461. No gene is listed for this step.
Step 3: New starting compound: L-Tyrosine => Iminoglycine. L-Tyrosine + S-Adenosyl-L-methionine + Reduced acceptor <=> Iminoglycine + 4-Cresol + 5'-Deoxyadenosine + L-Methionine + Acceptor (R10246, EC 4.1.99.19). Catalysed by 2-iminoacetate synthase: MHY_09400, MHY_21010.
Step 4: 1-Deoxy-D-xylulose 5-phosphate + Iminoglycine + Thiocarboxy-[sulfur-carrier protein] => 2-[(2R,5Z)-2-Carboxy-4-methylthiazol-5(2H)-ylidene]ethyl phosphate. 1-Deoxy-D-xylulose 5-phosphate + Iminoglycine + Thiocarboxy-[sulfur-carrier protein] <=> 2-[(2R,5Z)-2-Carboxy-4-methylthiazol-5(2H)-ylidene]ethyl phosphate + Sulfur-carrier protein + 2 H2O (R10247, EC 2.8.1.10). Catalysed by thiazole synthase: MHY_09390.
Step 5: 2-[(2R,5Z)-2-Carboxy-4-methylthiazol-5(2H)-ylidene]ethyl phosphate => 2-(2-Carboxy-4-methylthiazol-5-yl)ethyl phosphate. Reaction R09977. No gene is listed for this step.
Step 6: New starting compound: Aminoimidazole ribotide => 4-Amino-2-methyl-5-(phosphooxymethyl)pyrimidine. Aminoimidazole ribotide + S-Adenosyl-L-methionine <=> 4-Amino-2-methyl-5-(phosphooxymethyl)pyrimidine + 5'-Deoxyadenosine + L-Methionine + Formate + CO (R03472, EC 4.1.99.17). Catalysed by phosphomethylpyrimidine synthase: MHY_28550.
Step 7: 4-Amino-2-methyl-5-(phosphooxymethyl)pyrimidine => 4-Amino-5-hydroxymethyl-2-methylpyrimidine diphosphate. ATP + 4-Amino-2-methyl-5-(phosphooxymethyl)pyrimidine <=> ADP + 4-Amino-5-hydroxymethyl-2-methylpyrimidine diphosphate (R04509, EC 2.7.4.7). Catalysed by hydroxymethylpyrimidine/phosphomethylpyrimidine kinase: MHY_05270.
Step 8: 4-Amino-5-hydroxymethyl-2-methylpyrimidine diphosphate + 2-(2-Carboxy-4-methylthiazol-5-yl)ethyl phosphate => Thiamin monophosphate. 4-Amino-5-hydroxymethyl-2-methylpyrimidine diphosphate + 2-(2-Carboxy-4-methylthiazol-5-yl)ethyl phosphate <=> Thiamin monophosphate + Diphosphate + CO2 (R10712, EC 2.5.1.3). Catalysed by thiamine-phosphate pyrophosphorylase: MHY_21370.
Step 9: Thiamin monophosphate => Thiamin diphosphate. Reaction R00617. No gene is listed for this step.

Reaction sequence 8 (genes listed for only part of it)
Step 1: IMP => N6-(1,2-Dicarboxyethyl)-AMP. GTP + IMP + L-Aspartate <=> GDP + Orthophosphate + N6-(1,2-Dicarboxyethyl)-AMP (R01135, EC 6.3.4.4). Catalysed by adenylosuccinate synthase: MHY_06580.
Step 2: N6-(1,2-Dicarboxyethyl)-AMP => AMP. N6-(1,2-Dicarboxyethyl)-AMP <=> Fumarate + AMP (R01083, EC 4.3.2.2). Catalysed by adenylosuccinate lyase: MHY_06590.
Step 3: AMP => ADP. ATP + AMP <=> 2 ADP (R00127, EC 2.7.4.3). Catalysed by adenylate kinase: MHY_20280.
Step 4: ADP => ATP. Reaction R00331. No gene is listed for this step.

Reaction sequence 9 (genes listed for only part of it)
Step 1: UMP <=> UDP. ATP + UMP <=> ADP + UDP (R00158, EC 2.7.4.22). Catalysed by uridylate kinase: MHY_14720.
Step 2: UDP <=> UTP. Reaction R00156. No gene is listed for this step.
Step 3: UTP => CTP. ATP + UTP + Ammonia <=> ADP + Orthophosphate + CTP (R00571, EC 6.3.4.2). Catalysed by CTP synthase: MHY_18280. Alternatively: ATP + UTP + L-Glutamine + H2O <=> ADP + Orthophosphate + CTP + L-Glutamate (R00573, EC 6.3.4.2). Catalysed by CTP synthase: MHY_18280.
Step 4: CTP <=> CDP. Reaction R00570. No gene is listed for this step.

Reaction sequence 10 (genes listed for only part of it)
Step 1: L-Valine <=> 3-Methyl-2-oxobutanoic acid. L-Valine + 2-Oxoglutarate <=> 3-Methyl-2-oxobutanoic acid + L-Glutamate (R01214, EC 2.6.1.42). Catalysed by branched-chain amino acid aminotransferase: MHY_17420.
Step 2: 3-Methyl-2-oxobutanoic acid => 2-Dehydropantoate. Reaction R01226. No gene is listed for this step.
Step 3: 2-Dehydropantoate => (R)-Pantoate. Reaction R02472. No gene is listed for this step.
Step 4: New starting compound: L-Aspartate => beta-Alanine. L-Aspartate <=> beta-Alanine + CO2 (R00489, EC 4.1.1.11). Catalysed by aspartate 1-decarboxylase: MHY_07980.
Step 5: (R)-Pantoate + beta-Alanine => Pantothenate. ATP + (R)-Pantoate + beta-Alanine <=> AMP + Diphosphate + Pantothenate (R02473, EC 6.3.2.1). Catalysed by pantoate--beta-alanine ligase: MHY_07990.

Reaction sequence 11 (genes listed for only part of it)
Step 1: Chorismate => 3-[(1-Carboxyvinyl)oxy]benzoate. Chorismate <=> 3-[(1-Carboxyvinyl)oxy]benzoate + H2O (R10666, EC 4.2.1.151). Catalysed by chorismate dehydratase: MHY_21560.
Step 2: 3-[(1-Carboxyvinyl)oxy]benzoate => 6-Amino-6-deoxyfutalosine. S-Adenosyl-L-methionine + 3-[(1-Carboxyvinyl)oxy]benzoate + H2O <=> 6-Amino-6-deoxyfutalosine + L-Methionine + HCO3- (R10667, EC 2.5.1.120). Catalysed by aminodeoxyfutalosine synthase: MHY_27660.
Step 3: 6-Amino-6-deoxyfutalosine => Dehypoxanthine futalosine. Reaction R10668. No gene is listed for this step.
Step 4: Dehypoxanthine futalosine => Cyclic dehypoxanthine futalosine. Dehypoxanthine futalosine + S-Adenosyl-L-methionine <=> Cyclic dehypoxanthine futalosine + 5'-Deoxyadenosine + L-Methionine (R08588, EC 1.21.98.1). Catalysed by cyclic dehypoxanthinyl futalosine synthase: MHY_27650.
Step 5: Cyclic dehypoxanthine futalosine => 1,4-Dihydroxy-6-naphthoate. Reaction R08589. No gene is listed for this step.

Reaction sequence 12 (genes listed for only part of it)
Step 1: Tetrahydrofolate => 5,10-Methylenetetrahydrofolate. 5,10-Methylenetetrahydrofolate + Glycine + H2O <=> Tetrahydrofolate + L-Serine (R00945, EC 2.1.2.1). Catalysed by glycine hydroxymethyltransferase: MHY_07050.
Step 2: 5,10-Methylenetetrahydrofolate <=> 5,10-Methenyltetrahydrofolate. Reaction R01220. No gene is listed for this step.
Step 3: 5,10-Methenyltetrahydrofolate <=> 10-Formyltetrahydrofolate. Reaction R01655. No gene is listed for this step.
Step 4: 10-Formyltetrahydrofolate => Tetrahydrofolate. Tetrahydrofolate + Formate + ATP <=> ADP + Orthophosphate + 10-Formyltetrahydrofolate (R00943, EC 6.3.4.3). Catalysed by formate--tetrahydrofolate ligase: MHY_18040.

Further reactions
* Precorrin 3B => Precorrin 4. S-Adenosyl-L-methionine + Precorrin 3B <=> S-Adenosyl-L-homocysteine + Precorrin 4 (R05180, EC 2.1.1.131). Catalysed by precorrin-3B C17-methyltransferase / cobalt-factor III methyltransferase: MHY_21750.
* Precorrin 4 => Precorrin 5. S-Adenosyl-L-methionine + Precorrin 4 <=> S-Adenosyl-L-homocysteine + Precorrin 5 (R05181, EC 2.1.1.133). Catalysed by precorrin-4/cobalt-precorrin-4 C11-methyltransferase: MHY_21780.
* Precorrin 6X => Precorrin 6Y. Precorrin 6Y + NADP+ <=> Precorrin 6X + NADPH + H+ (R05150, EC 1.3.1.54). Catalysed by precorrin-6A/cobalt-precorrin-6A reductase: MHY_21740.
* Precorrin 8X <=> Hydrogenobyrinate (R05177, EC 5.4.99.61). Catalysed by precorrin-8X/cobalt-precorrin-8 methylmutase: MHY_21730.
* Hydrogenobyrinate => Hydrogenobyrinate a,c diamide. Hydrogenobyrinate + 2 L-Glutamine + 2 ATP + 2 H2O <=> Hydrogenobyrinate a,c diamide + 2 Orthophosphate + 2 L-Glutamate + 2 ADP (R05224, EC 6.3.5.9). Catalysed by cobyrinic acid a,c-diamide synthase: MHY_21720.
* L-Glutamate => L-Glutamyl-tRNA(Glu). tRNA(Glu) + L-Glutamate + ATP <=> L-Glutamyl-tRNA(Glu) + Diphosphate + AMP (R05578, EC 6.1.1.17, 6.1.1.24). Catalysed by glutamyl-tRNA synthetase: MHY_25040.
* L-Glutamyl-tRNA(Glu) => (S)-4-Amino-5-oxopentanoate. L-Glutamyl-tRNA(Glu) + NADPH + H+ <=> (S)-4-Amino-5-oxopentanoate + tRNA(Glu) + NADP+ (R04109, EC 1.2.1.70). Catalysed by glutamyl-tRNA reductase: MHY_08810.
* (S)-4-Amino-5-oxopentanoate => 5-Aminolevulinate. 5-Aminolevulinate <=> (S)-4-Amino-5-oxopentanoate (R02272, EC 5.4.3.8). Catalysed by glutamate-1-semialdehyde 2,1-aminomutase: MHY_01240.
* 5-Aminolevulinate => Porphobilinogen. 2 5-Aminolevulinate <=> Porphobilinogen + 2 H2O (R00036, EC 4.2.1.24). Catalysed by porphobilinogen synthase: MHY_08760.
* 3-Ketoglutaryl-[acp] methyl ester => 3-Hydroxyglutaryl-[acp] methyl ester. 3-Ketoglutaryl-[acp] methyl ester + NADPH + H+ <=> 3-Hydroxyglutaryl-[acp] methyl ester + NADP+ (R10116, EC 1.1.1.100). Catalysed by 3-oxoacyl-[acyl-carrier protein] reductase: MHY_17600.
* 3-Hydroxyglutaryl-[acp] methyl ester => Enoylglutaryl-[acp] methyl ester. 3-Hydroxyglutaryl-[acp] methyl ester <=> Enoylglutaryl-[acp] methyl ester + H2O (R10117, EC 4.2.1.59). Catalysed by 3-hydroxyacyl-[acyl-carrier-protein] dehydratase: MHY_00610.
* 3-Ketopimeloyl-[acp] methyl ester => 3-Hydroxypimeloyl-[acp] methyl ester. 3-Ketopimeloyl-[acp] methyl ester + NADPH + H+ <=> 3-Hydroxypimeloyl-[acp] methyl ester + NADP+ (R10120, EC 1.1.1.100). Catalysed by 3-oxoacyl-[acyl-carrier protein] reductase: MHY_17600.
* 3-Hydroxypimeloyl-[acp] methyl ester => Enoylpimeloyl-[acp] methyl ester. 3-Hydroxypimeloyl-[acp] methyl ester <=> Enoylpimeloyl-[acp] methyl ester + H2O (R10121, EC 4.2.1.59). Catalysed by 3-hydroxyacyl-[acyl-carrier-protein] dehydratase: MHY_00610.
* 4-Hydroxy-3-polyprenylbenzoate => 2-Polyprenylphenol. 2-Polyprenylphenol + CO2 <=> 4-Hydroxy-3-polyprenylbenzoate (R04985, EC 4.1.1.98). Catalysed by 4-hydroxy-3-polyprenylbenzoate decarboxylase: MHY_18010.
* 6-(Hydroxymethyl)-7,8-dihydropterin => Dihydropteroate. 6-(Hydroxymethyl)-7,8-dihydropterin + 4-Aminobenzoate <=> Dihydropteroate + H2O (R03066, EC 2.5.1.15). Catalysed by dihydropteroate synthase: MHY_11600.
* 6-Hydroxymethyl-7,8-dihydropterin diphosphate => Dihydropteroate. 6-Hydroxymethyl-7,8-dihydropterin diphosphate + 4-Aminobenzoate <=> Diphosphate + Dihydropteroate (R03067, EC 2.5.1.15). Catalysed by dihydropteroate synthase: MHY_11600.
* Dihydropteroate => Dihydrofolate. ATP + Dihydropteroate + L-Glutamate <=> ADP + Orthophosphate + Dihydrofolate (R02237, EC 6.3.2.12, 6.3.2.17). Catalysed by dihydrofolate synthase / folylpolyglutamate synthase: MHY_07520, MHY_07530.
* D-Glucose 1-phosphate => UDP-glucose. UTP + D-Glucose 1-phosphate <=> Diphosphate + UDP-glucose (R00289, EC 2.7.7.9). Catalysed by UTP--glucose-1-phosphate uridylyltransferase: MHY_02420.
* UDP-glucose => UDP-glucuronate. UDP-glucose + H2O + 2 NAD+ <=> UDP-glucuronate + 2 NADH + 2 H+ (R00286, EC 1.1.1.22). Catalysed by UDPglucose 6-dehydrogenase: MHY_01400.
* 2-Oxo-3-hydroxy-4-phosphobutanoate <=> O-Phospho-4-hydroxy-L-threonine. O-Phospho-4-hydroxy-L-threonine + 2-Oxoglutarate <=> 2-Oxo-3-hydroxy-4-phosphobutanoate + L-Glutamate (R05085, EC 2.6.1.52). Catalysed by phosphoserine aminotransferase: MHY_27920.
* L-Glutamine => Carbamoyl phosphate. 2 ATP + L-Glutamine + HCO3- + H2O <=> 2 ADP + Orthophosphate + L-Glutamate + Carbamoyl phosphate (R00575, EC 6.3.5.5). Catalysed by carbamoyl-phosphate synthase large subunit: MHY_07250; carbamoyl-phosphate synthase small subunit: MHY_07260.
* Carbamoyl phosphate => N-Carbamoyl-L-aspartate. Carbamoyl phosphate + L-Aspartate <=> Orthophosphate + N-Carbamoyl-L-aspartate (R01397, EC 2.1.3.2). Catalysed by aspartate carbamoyltransferase catalytic subunit: MHY_07290.
* N-Carbamoyl-L-aspartate => (S)-Dihydroorotate. (S)-Dihydroorotate + H2O <=> N-Carbamoyl-L-aspartate (R01993, EC 3.5.2.3). Catalysed by dihydroorotase: MHY_07280.
* (S)-Dihydroorotate => Orotate. (S)-Dihydroorotate + NAD+ <=> Orotate + H+ + NADH (R01869, EC 1.3.1.14). Catalysed by dihydroorotate dehydrogenase (NAD+) catalytic subunit: MHY_15910.
* Orotate + 5-Phospho-alpha-D-ribose 1-diphosphate => Orotidine 5'-phosphate. Orotidine 5'-phosphate + Diphosphate <=> Orotate + 5-Phospho-alpha-D-ribose 1-diphosphate (R01870, EC 2.4.2.10). Catalysed by orotate phosphoribosyltransferase: MHY_07220.
* Pimelate => Pimeloyl-CoA. ATP + Pimelate + CoA <=> AMP + Diphosphate + Pimeloyl-CoA (R03209, EC 6.2.1.14). Catalysed by 6-carboxyhexanoate--CoA ligase: MHY_24740.
* (8S)-3',8-Cyclo-7,8-dihydroguanosine 5'-triphosphate => Precursor Z. (8S)-3',8-Cyclo-7,8-dihydroguanosine 5'-triphosphate + H2O <=> Precursor Z + Diphosphate (R11372, EC 4.6.1.17). Catalysed by cyclic pyranopterin monophosphate synthase: MHY_21920.
* Molybdopterin => Adenylated molybdopterin. ATP + Molybdopterin <=> Diphosphate + Adenylated molybdopterin (R09726, EC 2.7.7.75). Catalysed by molybdopterin adenylyltransferase: MHY_21890.
* Adenylated molybdopterin => Molybdoenzyme molybdenum cofactor. Adenylated molybdopterin + Molybdate <=> Molybdoenzyme molybdenum cofactor + AMP + H2O (R09735, EC 2.10.1.1). Catalysed by molybdopterin molybdotransferase: MHY_22080.
* 8-Amino-7-(carboxyamino)nonanoate => Dethiobiotin. 8-Amino-7-(carboxyamino)nonanoate + ATP <=> Dethiobiotin + ADP + Orthophosphate (R12934, EC 6.3.3.3). Catalysed by dethiobiotin synthetase: MHY_15670.
* Siroheme => 12,18-Didecarboxysiroheme. Siroheme <=> 12,18-Didecarboxysiroheme + 2 CO2 (R12000, EC 4.1.1.111). Catalysed by siroheme decarboxylase: MHY_22630.
* D-Ribose 5-phosphate + D-Glyceraldehyde 3-phosphate + L-Glutamine => Pyridoxal phosphate. D-Ribose 5-phosphate + D-Glyceraldehyde 3-phosphate + L-Glutamine <=> Pyridoxal phosphate + L-Glutamate + 3 H2O + Orthophosphate (R10089, EC 4.3.3.6). Catalysed by pyridoxal 5'-phosphate synthase pdxS subunit: MHY_03560; pyridoxal 5'-phosphate synthase pdxT subunit: MHY_03570.
* GTP => 7,8-Dihydroneopterin 3'-triphosphate. GTP + H2O <=> 7,8-Dihydroneopterin 3'-triphosphate + Formate (R00424, EC 3.5.4.16). Catalysed by GTP cyclohydrolase IB: MHY_12090.
* 4-Methyl-5-(2-phosphooxyethyl)thiazole + 4-Amino-5-hydroxymethyl-2-methylpyrimidine diphosphate => Thiamin monophosphate. 4-Amino-5-hydroxymethyl-2-methylpyrimidine diphosphate + 4-Methyl-5-(2-phosphooxyethyl)thiazole <=> Diphosphate + Thiamin monophosphate (R03223, EC 2.5.1.3). Catalysed by thiamine-phosphate pyrophosphorylase: MHY_21370.
* NAD+ => NADP+. ATP + NAD+ <=> ADP + NADP+ (R00104, EC 2.7.1.23). Catalysed by NAD+ kinase: MHY_09700.
* 6-Hydroxymethyl-7,8-dihydropterin diphosphate => N-[(7,8-Dihydropterin-6-yl)methyl]-4-(beta-D-ribofuranosyl)aniline 5'-phosphate. 6-Hydroxymethyl-7,8-dihydropterin diphosphate + 4-(beta-D-Ribofuranosyl)aniline 5'-phosphate <=> N-[(7,8-Dihydropterin-6-yl)methyl]-4-(beta-D-ribofuranosyl)aniline 5'-phosphate + Diphosphate (R10339, EC 2.5.1.105). Catalysed by 7,8-dihydropterin-6-yl-methyl-4-(beta-D-ribofuranosyl)aminobenzene 5'-phosphate synthase: MHY_23700.
* Tetrahydrofolate <=> THF-L-glutamate. ATP + Tetrahydrofolate + L-Glutamate <=> ADP + Orthophosphate + THF-L-glutamate (R00942, EC 6.3.2.17). Catalysed by dihydrofolate synthase / folylpolyglutamate synthase: MHY_07520, MHY_07530.
* 4-Amino-5-hydroxymethyl-2-methylpyrimidine => 4-Amino-2-methyl-5-(phosphooxymethyl)pyrimidine. ATP + 4-Amino-5-hydroxymethyl-2-methylpyrimidine <=> ADP + 4-Amino-2-methyl-5-(phosphooxymethyl)pyrimidine (R03471, EC 2.7.1.49). Catalysed by hydroxymethylpyrimidine/phosphomethylpyrimidine kinase: MHY_05270.
* Enzyme N6-(dihydrolipoyl)lysine <=> Enzyme N6-(lipoyl)lysine. Enzyme N6-(dihydrolipoyl)lysine + NAD+ <=> Enzyme N6-(lipoyl)lysine + NADH + H+ (R07618, EC 1.8.1.4). Catalysed by dihydrolipoyl dehydrogenase: MHY_28860.
* Pyridoxal <=> Pyridoxal phosphate. ATP + Pyridoxal <=> ADP + Pyridoxal phosphate (R00174, EC 2.7.1.35). Catalysed by pyridoxine kinase: MHY_08200.
* L-Methionine => S-Adenosyl-L-methionine. Orthophosphate + Diphosphate + S-Adenosyl-L-methionine <=> ATP + L-Methionine + H2O (R00177, EC 2.5.1.6). Catalysed by S-adenosylmethionine synthetase: MHY_12350.
* Nicotinate => Nicotinate D-ribonucleotide. Nicotinate D-ribonucleotide + Diphosphate + ADP + Orthophosphate <=> Nicotinate + 5-Phospho-alpha-D-ribose 1-diphosphate + ATP + H2O + H+ (R01724, EC 6.3.4.21). Catalysed by nicotinate phosphoribosyltransferase: MHY_26830.
* Cob(I)alamin => Cobamide coenzyme. ATP + Cob(I)alamin <=> Triphosphate + Cobamide coenzyme (R01492, EC 2.5.1.17). Catalysed by cob(I)alamin adenosyltransferase: MHY_04220, MHY_27900.
* Pyridoxine <=> Pyridoxine phosphate. ATP + Pyridoxine <=> ADP + Pyridoxine phosphate (R01909, EC 2.7.1.35). Catalysed by pyridoxine kinase: MHY_08200.
* Octanoic acid => [Lipoyl-carrier protein E2]-N6-octanoyl-L-lysine. ATP + Octanoic acid + Lipoyl-carrier protein E2 <=> [Lipoyl-carrier protein E2]-N6-octanoyl-L-lysine + AMP + Diphosphate (R12429, EC 6.3.1.20). Catalysed by lipoate---protein ligase: MHY_28870.
* THF-polyglutamate <=> THF-polyglutamate. ATP + THF-polyglutamate(n) + L-Glutamate <=> ADP + Orthophosphate + THF-polyglutamate(n+1) (R04241, EC 6.3.2.17). Catalysed by dihydrofolate synthase / folylpolyglutamate synthase: MHY_07520, MHY_07530.

This pathway is Biosynthesis of cofactors - Megamonas hypermegale.
KEGG pathway mhg01240
Class: Pathway map

Modules complete in this genome
* NAD biosynthesis, aspartate => quinolinate => NAD (M00115)
* Coenzyme A biosynthesis, pantothenate => CoA (M00120)
* Biotin biosynthesis, pimeloyl-ACP/CoA => biotin (M00123)
* Biotin biosynthesis, BioW pathway, pimelate => pimeloyl-CoA => biotin (M00577)
* Pyridoxal phosphate biosynthesis, R5P + glyceraldehyde-3P + glutamine => pyridoxal-P (M00916)
